One subsystem of Photobacterium profundum SS9 (ModelSEED/ProjectNotebooks), a genome-scale metabolic model of Photobacterium profundum SS9: 18 reactions and 20 genes.
The model file names no subsystems; reactions are grouped by the subsystem or pathway that their identifiers have in BiGG, VMH, KEGG or MetaCyc, so a group may be only a fragment of its pathway.

1. Shikimate:NADP+ 5-oxidoreductase, EC 1.1.1.25, 1.1.1.282
   NADP + Shikimate <=> NADPH + 3-Dehydroshikimate + H+  (cytosol)
   Genes: peg_5747

2. ATP:shikimate 3-phosphotransferase, EC 2.7.1.71
   Shikimate + ATP <=> ADP + 3-phosphoshikimate  (cytosol)
   Genes: peg_2504

3. Phosphoenolpyruvate:3-phosphoshikimate, EC 2.5.1.19
   Phosphoenolpyruvate + 3-phosphoshikimate <=> Phosphate + 5-O--1-Carboxyvinyl-3-phosphoshikimate + H+  (cytosol)
   Genes: peg_4724

4. 5-O-(1-Carboxyvinyl)-3-phosphoshikimate phosphate-lyase, EC 4.2.3.5
   5-O--1-Carboxyvinyl-3-phosphoshikimate => Phosphate + Chorismate + H+  (cytosol)
   Genes: peg_4985

5. Chorismate pyruvate-lyase (amino-accepting), EC 4.1.3.27
   NH3 + Chorismate => H2O + Anthranilate + H+ + Pyruvate  (cytosol)
   Genes: peg_4760 and peg_4759

6. N-(5-Phospho-D-ribosyl)anthranilate:pyrophosphate, EC 2.4.2.18
   PRPP + Anthranilate => N-5-phosphoribosyl-anthranilate + PPi  (cytosol)
   Genes: peg_4761

7. N-(5-Phospho-beta-D-ribosyl)anthranilate ketol-isomerase, EC 5.3.1.24
   N-5-phosphoribosyl-anthranilate <=> 1-(2-carboxyphenylamino)-1-deoxyribulose 5-phosphate  (cytosol)
   Genes: peg_4762

8. 1-(2-Carboxyphenylamino)-1-deoxy-D-ribulose-5-phosphate, EC 4.1.1.48
   H+ + 1-(2-carboxyphenylamino)-1-deoxyribulose 5-phosphate => H2O + Indoleglycerol phosphate + CO2  (cytosol)
   Genes: peg_4762

9. (1S,2R)-1-C-(indol-3-yl)glycerol 3-phosphate, EC 4.1.2.8, 4.2.1.20
   Indoleglycerol phosphate <=> Glyceraldehyde3-phosphate + indol  (cytosol)
   Genes: peg_4763 and peg_4764

10. L-Serine hydro-lyase (adding indoleglycerol-phosphate), EC 4.2.1.122, 4.2.1.20
   indol + L-Serine <=> H2O + L-Tryptophan  (cytosol)
   Genes: peg_4763 and peg_4764

11. Chorismate pyruvate-lyase (amino-accepting), EC 4.1.3.27
   L-Glutamine + Chorismate => Anthranilate + L-Glutamate + H+ + Pyruvate  (cytosol)
   Genes: peg_4760 and peg_4759

12. Chorismate pyruvatemutase, EC 5.4.99.5
   Chorismate => Prephenate  (cytosol)
   Genes: peg_5258 and peg_5257 and peg_4758

13. Prephenate hydro-lyase (decarboxylating), EC 4.2.1.51, 4.2.1.91
   Prephenate + H+ => Phenylpyruvate + H2O + CO2  (cytosol)
   Genes: peg_5257 or peg_4391

14. Prephenate:NAD+ oxidoreductase(decarboxylating), EC 1.3.1.12
   Prephenate + NAD => NADH + p-hydroxyphenylpyruvate + CO2  (cytosol)
   Genes: peg_5258

15. Prephenate:NADP+ oxidoreductase(decarboxylating), EC 1.3.1.13
   NADP + Prephenate => NADPH + p-hydroxyphenylpyruvate + CO2  (cytosol)
   Genes: peg_5258

16. Phosphoenolpyruvate:D-erythrose-4-phosphate, EC 2.5.1.54, 4.1.2.15
   H2O + Phosphoenolpyruvate + D-Erythrose4-phosphate => Phosphate + DAHP + H+  (cytosol)
   Genes: peg_5259 or peg_5258 or peg_1937 or peg_5257 or peg_1359 or peg_4291 or peg_4758

17. 2-Dehydro-3-deoxy-D-arabino-heptonate 7-phosphate phosphate-lyase, EC 4.2.3.4
   DAHP => Phosphate + 5-Dehydroquinate + H+  (cytosol)
   Genes: peg_2505

18. 3-Dehydroquinate hydro-lyase, EC 4.2.1.10
   5-Dehydroquinate => 3-Dehydroshikimate + H2O  (cytosol)
   Genes: peg_5599

Subsystem: Phenylalanine, tyrosine and tryptophan biosynthesis